# De Novo Triacylglycerol Biosynthesis TG(i-22:0/i-14:0/i-24:0) (SMP0042187, PW043091)

Organism: Homo sapiens
Category: Metabolic

## Description
A triglyceride (TG, triacylglycerol, TAG, or triacylglyceride) is an ester derived from glycerol and three fatty acids. Triglycerides are the main constituents of body fat in humans and other animals, as well as vegetable fat. They are also present in the blood to enable the bidirectional transference of adipose fat and blood glucose from the liver, and are a major component of human skin oils. (Wikipedia) De novo biosynthesis of triglycerides is also known as the phosphatidic acid pathway, and it is mainly associated with the liver and adipose tissue. All membrane-localized enzymes are coloured dark green in the image. First, dihydroxyacetone phosphate (or glycerone phosphate) from glycolysis is used by the cytosolic enzyme glycerol-3-phosphate dehydrogenase [NAD(+)] to synthesize sn-glycerol 3-phosphate. Second, the mitochondrial outer membrane enzyme glycerol-3-phosphate acyltransferase esterifies an acyl-group to the sn-1 position of sn-glycerol 3-phosphate to form 1-acyl-sn-glycerol 3-phosphate (lysophosphatidic acid or LPA). The next three steps are localized to the endoplasmic reticulum membrane. The enzyme 1-acyl-sn-glycerol-3-phosphate acyltransferase converts LPA into phosphatidic acid (1,2-diacyl-sn-glycerol 3-phosphate) by esterifying an acyl-group to the sn-2 position of the glycerol backbone. Next, magnesium-dependent phosphatidate phosphatase catalyzes the conversion of phosphatidic acid into diacylglycerol. Last, the enzyme diacylglycerol O-acyltransferase synthesizes triacylglycerol from diacylglycerol and a fatty acyl-CoA.

## Reactions and transport
1. NADH + Dihydroxyacetone phosphate + Hydrogen Ion => NAD + Glycerol 3-phosphate; catalysed by Glycerol-3-phosphate dehydrogenase [NAD(+)], cytoplasmic (GPD1)
2. Isodocosanoyl-CoA + Glycerol 3-phosphate => Coenzyme A + LPA(i-22:0/0:0); catalysed by Glycerol-3-phosphate acyltransferase 1, mitochondrial (GPAM)
3. LPA(i-22:0/0:0) + Isotetradecanoyl-CoA => Coenzyme A + PA(i-22:0/i-14:0); catalysed by 1-acyl-sn-glycerol-3-phosphate acyltransferase alpha (AGPAT1)
4. Water + PA(i-22:0/i-14:0) => DG(i-22:0/i-14:0/0:0) + Phosphate; catalysed by Phosphatidate phosphatase LPIN1 (LPIN1)
5. Isotetracosanoyl-CoA + DG(i-22:0/i-14:0/0:0) => Coenzyme A + TG(i-22:0/i-14:0/i-24:0); catalysed by Diacylglycerol O-acyltransferase 1 (DGAT1)

## Linked pathways
Glycolysis via Dihydroxyacetone phosphate

## Proteins
Glycerol-3-phosphate acyltransferase 1, mitochondrial (GPAM, Q9HCL2); Glycerol-3-phosphate dehydrogenase [NAD(+)], cytoplasmic (GPD1, P21695); 1-acyl-sn-glycerol-3-phosphate acyltransferase alpha (AGPAT1, Q99943); Diacylglycerol O-acyltransferase 1 (DGAT1, O75907); Phosphatidate phosphatase LPIN1 (LPIN1, Q14693)

## Metabolites
Coenzyme A; DG(i-22:0/i-14:0/0:0); Dihydroxyacetone phosphate; Glycerol 3-phosphate; Hydrogen Ion; Isodocosanoyl-CoA; Isotetracosanoyl-CoA; Isotetradecanoyl-CoA; LPA(i-22:0/0:0); NAD; NADH; PA(i-22:0/i-14:0); Phosphate; TG(i-22:0/i-14:0/i-24:0); Water

## References
PMID 18238778, PMID 21873652, PMID 16214399, PMID 8944226, PMID 24549054, PMID 7772607, PMID 14702039, PMID 17974005